Proline, 4-hydroxyproline uptake and utilization in Photorhabdus laumondii subsp. laumondii TTO1
Subsystem of Photorhabdus luminescens subsp. laumondii TTO1 SEED model (ModelSEED/ProjectNotebooks), a genome-scale metabolic model of Photorhabdus laumondii subsp. laumondii TTO1. It holds 8 reactions and 5 genes.

1. L-Glutamate 5-semialdehyde:NAD+ oxidoreductase, EC 1.5.1.12
   H2O + NAD + L-Glutamate5-semialdehyde <=> NADH + L-Glutamate + 2 H+  (cytosol)
   Genes: peg.1848

2. Proline dehydrogenase, EC 1.5.99.8
   FAD + L-Proline <=> FADH2 + 1-Pyrroline-5-carboxylate  (cytosol)
   Genes: peg.1848

3. D-Proline:oxygen oxidoreductase (deaminating), EC 1.4.3.3
   O2 + D-Proline => H2O2 + 1-Pyrroline-2-carboxylate  (cytosol)
   Genes: peg.2123

4. trans-4-Hydroxy-L-proline 2-epimerase, EC 5.1.1.8
   trans-4-Hydroxy-L-proline <=> cis-4-Hydroxy-D-proline  (cytosol)
   Genes: peg.2124

5. cis-4-Hydroxy-D-proline:oxygen oxidoreductase (deaminating), EC 1.4.3.3
   O2 + cis-4-Hydroxy-D-proline => H2O2 + 1-Pyrroline-4-hydroxy-2-carboxylate  (cytosol)
   Genes: peg.2123

6. 1-Pyrroline-4-hydroxy-2-carboxylate aminohydrolase (decyclizing), EC 3.5.4.22
   H2O + H+ + 1-Pyrroline-4-hydroxy-2-carboxylate <=> NH3 + 2,5-Dioxopentanoate  (cytosol)
   Genes: peg.2126

7. 2,5-dioxopentanoate:NADP+ 5-oxidoreductase, EC 1.2.1.26
   H2O + NADP + 2,5-Dioxopentanoate <=> NADPH + 2-Oxoglutarate + 2 H+  (cytosol)
   Genes: peg.2127

8. trans-4-Hydroxy-L-proline:NAD+ oxidoreductase, EC 1.5.1.12
   FAD + trans-4-Hydroxy-L-proline <=> FADH2 + 3-Hydroxy-L-1-pyrroline-5-carboxylate  (cytosol)
   Genes: peg.1848

Genes: peg.2123, peg.2127, peg.1848, peg.2124, peg.2126